Cardiolipin Biosynthesis CL(a-13:0/16:0/i-19:0/i-20:0) (SMP0234846)

Organism: Homo sapiens
Category: Metabolite Pathway / Metabolic

Description
Cardiolipin (CL) is an important component of the inner mitochondrial membrane where it constitutes about 20% of the total lipid composition. It is essential for the optimal function of numerous enzymes that are involved in mitochondrial energy metabolism (Wikipedia). Cardiolipin biosynthesis occurs mainly in the mitochondria, but there also exists an alternative synthesis route for CDP-diacylglycerol that takes place in the endoplasmic reticulum. This second route may supplement this pathway. All membrane-localized enzymes are coloured dark green in the image. First, dihydroxyacetone phosphate (or glycerone phosphate) from glycolysis is used by the cytosolic enzyme glycerol-3-phosphate dehydrogenase [NAD(+)] to synthesize sn-glycerol 3-phosphate. Second, the mitochondrial outer membrane enzyme glycerol-3-phosphate acyltransferase esterifies an acyl-group to the sn-1 position of sn-glycerol 3-phosphate to form 1-acyl-sn-glycerol 3-phosphate (lysophosphatidic acid or LPA). Third, the enzyme 1-acyl-sn-glycerol-3-phosphate acyltransferase converts LPA into phosphatidic acid (PA or 1,2-diacyl-sn-glycerol 3-phosphate) by esterifying an acyl-group to the sn-2 position of the glycerol backbone. PA is then transferred to the inner mitochondrial membrane to continue cardiolipin synthesis. Fourth, magnesium-dependent phosphatidate cytidylyltransferase catalyzes the conversion of PA into CDP-diacylglycerol. Fifth, CDP-diacylglycerol--glycerol-3-phosphate 3-phosphatidyltransferase synthesizes phosphatidylglycerophosphate (PGP). Sixth, phosphatidylglycerophosphatase and protein-tyrosine phosphatase dephosphorylates PGP to form phosphatidylglycerol (PG). Last, cardiolipin synthase catalyzes the synthesis of cardiolipin by transferring a phosphatidyl group from a second CDP-diacylglycerol to PG. It requires a divalent metal cation cofactor.

Proteins
Glycerol-3-phosphate dehydrogenase [NAD(+)], cytoplasmic (GPD1, P21695); 1-Acyl-sn-glycerol-3-phosphate acyltransferase epsilon (AGPAT5, Q9NUQ2); Phosphatidate cytidylyltransferase 2 (CDS2, O95674); CDP-diacylglycerol--glycerol-3-phosphate 3-phosphatidyltransferase, mitochondrial (PGS1, Q32NB8); Phosphatidylglycerophosphatase and protein-tyrosine phosphatase 1 (PTPMT1, Q8WUK0); Cardiolipin synthase (CRLS1, Q9UJA2); Glycerol-3-phosphate acyltransferase

Genes in the diagram
GPAM

Metabolites
Anteisotridecanoyl-CoA; CDP-DG(i-19:0/i-20:0); Coenzyme A; Cytidine monophosphate; Cytidine triphosphate; Dihydroxyacetone phosphate; Glycerol 3-phosphate; Hydrogen Ion; LysoPA(a-13:0/0:0); NAD; NADH; PG(16:0/16:0); Phosphate; Pyrophosphate; Water

Reactions among these elements
1. Dihydroxyacetone phosphate + NADH => Glycerol 3-phosphate + NAD; enzyme: Glycerol-3-phosphate dehydrogenase [NAD(+)], cytoplasmic (GPD1)
2. Anteisotridecanoyl-CoA + Glycerol 3-phosphate => Coenzyme A + LysoPA(a-13:0/0:0); enzyme: Glycerol-3-phosphate acyltransferase (GPAM)

References
PMID 16678169, PMID 21173190, PMID 22409430, PMID 18238778, PMID 16460752, PMID 24549054, PMID 7772607, PMID 14702039, PMID 17974005